One subsystem of Anaerotruncus_sp__G3(2012)_SEED_model (LuisSoares/MMinte), a genome-scale metabolic model of Anaerotruncus sp. G3(2012): 3 reactions and 2 genes.
The model file names no subsystems; reactions are grouped by the subsystem or pathway that their identifiers have in BiGG, VMH, KEGG or MetaCyc, so a group may be only a fragment of its pathway.

- NAD + 4-Hydroxy-5-phenyltetrahydro-1,3-oxazin-2-one <-> NADH + H+ + 5-Phenyl-1,3-oxazinane-2,4-dione in the cytosol_0. 4-hydroxy-5-phenyltetrahydro-1,3-oxazin-2-one:NAD+ oxidoreductase (EC 1.1.1.1), encoded by fig|1235835.3.peg.2758 or fig|1235835.3.peg.213.
- NADH + H+ + Aldophosphamide <-> NAD + Alcophosphamide in the cytosol_0. alcophosphamide:NAD+ oxidoreductase (EC 1.1.1.1), encoded by fig|1235835.3.peg.2758 or fig|1235835.3.peg.213.
- NAD + 2-Phenyl-1,3-propanediol monocarbamate <-> NADH + H+ + 3-Carbamoyl-2-phenylpropionaldehyde in the cytosol_0. 2-phenyl-1,3-propanediol monocarbamate:NAD+ oxidoreductase (EC 1.1.1.1), encoded by fig|1235835.3.peg.2758 or fig|1235835.3.peg.213.

Genes: fig|1235835.3.peg.2758, fig|1235835.3.peg.213

Subsystem: Drug metabolism - cytochrome P450